Path2Models BMID000000142509: Starch and sucrose metabolism
Organism: Naumovozyma castellii (strain ATCC 76901 / CBS 4309 / NBRC 1992 / NRRL Y-12630)
15 reactions and 19 genes.
The model assigns no subsystems; reactions are grouped by the KEGG pathway of their KEGG reaction, so a group may be only a fragment of its pathway. Arrows are two-way because the pipeline did not curate directions.

1. alpha-D-Glucose 6-phosphate ketol-isomerase (MNXR35757_i), EC 5.3.1.9
   beta-D-fructofuranose 6-phosphate(2-) ⇌ alpha-D-glucose 6-phosphate(2-)  (intracellular)
   Genes: NCAS_0B02180

2. alpha-D-Glucose 1-phosphate 1,6-phosphomutase (MNXR34277_i), EC 5.4.2.10, 5.4.2.2, 5.4.2.5, 5.4.2.6, 5.4.2.8
   alpha-D-glucose 6-phosphate(2-) ⇌ alpha-D-glucose 1-phosphate(2-)  (intracellular)
   Genes: NCAS_0A04350 or NCAS_0C00410 or NCAS_0F01470

3. UTP:alpha-D-glucose-1-phosphate uridylyltransferase (MNXR37123_i), EC 2.7.7.9
   H(+) + diphosphate(3-) + UDP-D-glucose(2-) ⇌ H(+) + UTP (3-) + alpha-D-glucose 1-phosphate(2-)  (intracellular)
   Genes: NCAS_0A12570

4. 1,4-alpha-D-Glucan:orthophosphate alpha-D-glucosyltransferase (MNXR59323_i), EC 2.4.1.1
   linear maltodextrin + alpha-D-glucose 1-phosphate(2-) ⇌ starch + phosphate  (intracellular)
   Genes: NCAS_0F03660

5. Dextrin 6-alpha-D-glucanohydrolase (MNXR59321_i), EC 3.2.1.33
   linear maltodextrin + alpha-D-glucose ⇌ starch + H2O  (intracellular)
   Genes: NCAS_0A15250

6. 1,4-alpha-D-Glucan:1,4-alpha-D-glucan 6-alpha-D-(1,4-alpha-D-glucano)-transferase (MNXR59322_i), EC 2.4.1.18
   linear maltodextrin ⇌ starch  (intracellular)
   Genes: NCAS_0G03140

7. ATP:alpha-D-glucose 6-phosphotransferase (MNXR14890_i), EC 2.7.1.1, 2.7.1.2
   H(+) + alpha-D-glucose 6-phosphate(2-) + ADP ⇌ ATP + alpha-D-glucose  (intracellular)
   Genes: NCAS_0B08930 or NCAS_0E00180 or NCAS_0F04080

8. maltose glucohydrolase (MNXR14508_i), EC 3.2.1.20
   maltose + H2O ⇌ 2 alpha-D-glucose  (intracellular)
   Genes: NCAS_0A15250

9. alpha-D-Glucose 6-phosphate phosphohydrolase (MNXR14892_i), EC 3.1.3.9
   H2O + alpha-D-glucose 6-phosphate(2-) ⇌ phosphate + alpha-D-glucose  (intracellular)
   Genes: NCAS_0B08930 or NCAS_0E00180 or NCAS_0F04080

10. UDPglucose:D-glucose-6-phosphate 1-alpha-D-glucosyltransferase (MNXR59394_i), EC 2.4.1.15
   H(+) + UDP + alpha,alpha-trehalose 6-phosphate(2-) ⇌ alpha-D-glucose 6-phosphate(2-) + UDP-D-glucose(2-)  (intracellular)
   Genes: NCAS_0A11280 or NCAS_0B01000 or NCAS_0B04210 or NCAS_0I00930

11. UDP-glucose:glycogen 4-alpha-D-glucosyltransferase (MNXR59130_i), EC 2.4.1.11
   UDP + linear maltodextrin ⇌ UDP-D-glucose(2-) + linear maltodextrin  (intracellular)
   Genes: NCAS_0A08870 or NCAS_0D00640

12. 1,4-alpha-D-Glucan:1,4-alpha-D-glucan 4-alpha-D-glycosyltransferase (MNXR59801_i), EC 2.4.1.25
   maltose ⇌ D-glucopyranose + linear maltodextrin  (intracellular)
   Genes: NCAS_0A15250

13. alpha,alpha-trehalose glucohydrolase (MNXR5123_i), EC 3.2.1.28
   alpha,alpha-trehalose + H2O ⇌ 2 D-glucopyranose  (intracellular)
   Genes: NCAS_0A14660 or NCAS_0E01490

14. ATP:D-fructose 6-phosphotransferase (MNXR35952_i), EC 2.7.1.1, 2.7.1.4
   H(+) + ADP + beta-D-fructofuranose 6-phosphate(2-) ⇌ beta-D-fructofuranose + ATP  (intracellular)
   Genes: NCAS_0B08930 or NCAS_0E00180 or NCAS_0F04080

15. Trehalose-6-phosphate phosphohydrolase (MNXR5121_i), EC 3.1.3.12
   H2O + alpha,alpha-trehalose 6-phosphate(2-) ⇌ alpha,alpha-trehalose + phosphate  (intracellular)
   Genes: NCAS_0B01000 or NCAS_0B04210